One subsystem of 156978.6 (emmamglass/ProbioticsAndWomensHealth), a genome-scale metabolic model of Corynebacterium imitans: 8 reactions and 5 genes.
The model file names no subsystems; reactions are grouped by the subsystem or pathway that their identifiers have in BiGG, VMH, KEGG or MetaCyc, so a group may be only a fragment of its pathway.
The model names genes by KEGG entries, such as bsia:CWD84_19015. These are probably homologs, not this organism's own genes.

1. Chloroacetic acid halidohydrolase, EC 3.8.1.2, 3.8.1.3
   Chloroacetic acid + H2O <=> H+ + Cl- + Glycolate  (cytosol)
   Genes: bsia:CWD84_19015

2. rxn03691, EC 5.5.1.1
   3-Chloro-cis,cis-muconate + H+ <=> Protoanemonin + CO2 + Cl-  (cytosol)
   Genes: cii:CIMIT_11020

3. LINB2-RXN, EC 3.8.1.5
   2,4,5-Trichloro-2,5-cyclohexadiene-1-ol + H2O <=> 2,5-Dichloro-2,5-cyclohexadiene-1,4-diol + H+ + Cl-  (cytosol)
   Genes: dia:Dtpsy_1592

4. 1,3,4,6-Tetrachloro-1,4-cyclohexadiene chlorohydrolase, EC 3.8.1.5
   1,3,4,6-Tetrachloro-1,4-cyclohexadiene + H2O <=> H+ + Cl- + 2,4,5-Trichloro-2,5-cyclohexadiene-1-ol  (cytosol)
   Genes: dia:Dtpsy_1592

5. beta-hexachlorocyclohexane halidohydrolase, EC 3.8.1.5
   beta-BHC + H2O <=> beta-2,3,4,5,6-Pentachlorocyclohexanol + H+ + Cl-  (cytosol)
   Genes: dia:Dtpsy_1592

6. beta-2,3,4,5,6-Pentachlorocyclohexanol halidohydrolase, EC 3.8.1.5
   H2O + beta-2,3,4,5,6-Pentachlorocyclohexanol <=> beta-2,3,5,6-Tetrachloro-1,4-cyclohexanediol + H+ + Cl-  (cytosol)
   Genes: dia:Dtpsy_1592

7. rxn02969, EC 1.13.11.1
   4-Chlorocatechol + O2 => 3-Chloro-cis,cis-muconate + 2 H+  (cytosol)
   Genes: cii:CIMIT_11025 or cii:CIMIT_11885

8. tetrachlorocatechol:oxygen 1,2-oxidoreductase, EC 1.13.11.1
   Tetrachloro-1,2-benzenediol + O2 => Tetrachloro-cis,cis-muconate + H+  (cytosol)
   Genes: cii:CIMIT_11025 or cii:CIMIT_11885

Subsystem: Chlorocyclohexane and chlorobenzene degradation